# Cardiolipin Biosynthesis CL(8:0/i-13:0/15:0/i-22:0) (SMP0432467)

Organism: Mus musculus
Category: Metabolite Pathway / Metabolic

## Description
Cardiolipin (CL) is an important component of the inner mitochondrial membrane where it constitutes about 20% of the total lipid composition. It is essential for the optimal function of numerous enzymes that are involved in mitochondrial energy metabolism (Wikipedia). Cardiolipin biosynthesis occurs mainly in the mitochondria, but there also exists an alternative synthesis route for CDP-diacylglycerol that takes place in the endoplasmic reticulum. This second route may supplement this pathway. All membrane-localized enzymes are coloured dark green in the image. First, dihydroxyacetone phosphate (or glycerone phosphate) from glycolysis is used by the cytosolic enzyme glycerol-3-phosphate dehydrogenase [NAD(+)] to synthesize sn-glycerol 3-phosphate. Second, the mitochondrial outer membrane enzyme glycerol-3-phosphate acyltransferase esterifies an acyl-group to the sn-1 position of sn-glycerol 3-phosphate to form 1-acyl-sn-glycerol 3-phosphate (lysophosphatidic acid or LPA). Third, the enzyme 1-acyl-sn-glycerol-3-phosphate acyltransferase converts LPA into phosphatidic acid (PA or 1,2-diacyl-sn-glycerol 3-phosphate) by esterifying an acyl-group to the sn-2 position of the glycerol backbone. PA is then transferred to the inner mitochondrial membrane to continue cardiolipin synthesis. Fourth, magnesium-dependent phosphatidate cytidylyltransferase catalyzes the conversion of PA into CDP-diacylglycerol. Fifth, CDP-diacylglycerol--glycerol-3-phosphate 3-phosphatidyltransferase synthesizes phosphatidylglycerophosphate (PGP). Sixth, phosphatidylglycerophosphatase and protein-tyrosine phosphatase dephosphorylates PGP to form phosphatidylglycerol (PG). Last, cardiolipin synthase catalyzes the synthesis of cardiolipin by transferring a phosphatidyl group from a second CDP-diacylglycerol to PG. It requires a divalent metal cation cofactor.

## References
PMID 3027100, PMID 3755721, PMID 3015943, PMID 1721057, PMID 16682971, PMID 16141072